GCA_000026225.1 (dienerlab/2026_strain_course): lipid IVA biosynthesis (H. pylori)
Organism: an organism or community that the file does not name
6 reactions and 6 genes.

reaction | equation | compartment | EC | gene rule | PMID
rxn06729_c0: (R)-3-Hydroxytetradecanoly-[acyl-carrier-protein]:UDP-N-acetyl-glucosamine 3-O-(3-hydroxytetradecanoyl)transferase | UDP-N-acetylglucosamine + HMA => UDP-3-O-(beta-hydroxymyristoyl)-N-acetylglucosamine + ACP | cytosol | 2.3.1.129 | CU928158_2_196 | -
rxn03146_c0: UDP-3-O-[(3R)-3-hydroxymyristoyl]-N-acetylglucosamine amidohydrolase | H2O + UDP-3-O-(beta-hydroxymyristoyl)-N-acetylglucosamine <=> Acetate + UDP-3-O-(beta-hydroxymyristoyl)-D-glucosamine | cytosol | 3.5.1.108 | CU928158_2_113 | -
rxn06723_c0: (3R)-3-hydroxymyristoyl-[acyl-carrier protein]:UDP-3-O-[(3R)-3-hydroxymyristoyl]-alpha-D-glucosamine N-acetyltransferase | UDP-3-O-(beta-hydroxymyristoyl)-D-glucosamine + HMA => H+ + UDP-2,3-bis(3-hydroxytetradecanoyl)glucosamine + ACP | cytosol | 2.3.1.191 | CU928158_2_194 | -
rxn03130_c0: UDP-2,3-bis[(3R)-3-hydroxymyristoyl]-alpha-D-glucosamine 2,3-bis[(3R)-3-hydroxymyristoyl]-beta-D-glucosaminyl 1-phosphate phosphohydrolase | H2O + UDP-2,3-bis(3-hydroxytetradecanoyl)glucosamine => 2 H+ + UMP + Lipid X | cytosol | 3.6.1.54 | CU928158_2_516 | -
rxn03159_c0: UDP-2,3-bis(3-hydroxytetradecanoyl)glucosamine:2,3-bis-(3-hydroxytetradecanoyl)-alpha-D-glucosaminyl-1-phosphate 2,3-bis(3-hydroxytetradecanoyl)-glucosaminyltransferase | UDP-2,3-bis(3-hydroxytetradecanoyl)glucosamine + Lipid X <=> UDP + Lipid A disaccharide | cytosol | 2.4.1.182 | CU928158_2_197 | -
rxn03181_c0: ATP:2,3,2',3'-tetrakis(3-hydroxytetradecanoyl)-D-glucosaminyl-beta-D-1,6-glucosaminyl-alpha-phosphate 4-O'-phosphotransferase | ATP + Lipid A disaccharide => H+ + ADP + Lipid IV(A) | cytosol | 2.7.1.130 | CU928158_2_984 | -